Reactions with no subsystem in Staphylococcus haemolyticus
Subsystem of 1283.980 (emmamglass/PATHGENN), a genome-scale metabolic model of Staphylococcus haemolyticus. It holds 100 reactions and 123 genes.
Gene identifiers with a prefix, such as shh:ShL2_00350, appear to be sequence matches in KEGG and can belong to other species.

- H2O + cellobiose 6-phoshate <=> beta-D-Glucose + beta-D-Glucose 6-phosphate in the cytosol. 6-Phospho-Beta-D-Glucosyl-(1->4)-D-Glucose 6-Phosphoglucohydrolase (EC 3.2.1.86), encoded by shh:ShL2_00350.
- N-Acetyl-beta-D-glucosamine + ATP <=> 2-acetamido-2-deoxy-1-O-phosphonato-alpha-D-glucopyranose + ADP + H+ in the cytosol. ATP:N-acetyl-D-glucosamine 1-phosphotransferase (EC 2.7.1.162), encoded by pmz:HMPREF0659_A5818 or metg:HT051_00430.
- 5beta-Cholestane-3alpha,7alpha,26-triol + NAD <=> 3alpha,7alpha-Dihydroxy-5beta-cholestan-26-al + NADH + H+ in the cytosol. rxn03282 (EC 1.1.1.1), encoded by efa:EF0111 or sha:SH0373 or reh:H16_B1699 or std:SPPN_10495.
- H2O + NAD + 3alpha,7alpha-Dihydroxy-5beta-cholestan-26-al <=> 3alpha,7alpha-Dihydroxy-5beta-cholestanate + NADH + 2 H+ in the cytosol. 3alpha,7alpha-Dihydroxy-5beta-cholestan-26-al:NAD+ oxidoreductase (EC 1.2.1.3), encoded by sha:SH0547 or shh:ShL2_02157 or sha:SH1033 or sha:SH0913.
- 1,3-Bisphospho-D-glycerate + H2O => Phosphate + H+ + 3-Phosphoglycerate in the cytosol. Acylphosphatase (EC 3.6.1.7), encoded by sha:SH1507.
- 2-Propyn-1-al + H2O + NAD <=> Propynoate + NADH + 2 H+ in the cytosol. 2-Propyn-1-al:NAD+ oxidoreductase (EC 1.2.1.3), encoded by sha:SH0547 or shh:ShL2_02157 or sha:SH1033 or sha:SH0913.
- Succinyl-CoA + CO2 + H+ + Reducedferredoxin <=> CoA + 2-Oxoglutarate + Oxidizedferredoxin in the cytosol. 2-oxoglutarate synthase (EC 1.2.7.3), encoded by shh:ShL2_01554 or sha:SH1623.
- Base Q + tRNA guanine <=> tRNA queuine + Guanine in the cytosol. tRNA-guanine:queuine tRNA-ribosyltransferase (EC 2.4.2.29), encoded by shh:ShL2_01164 or psf:PSE_3210.
- Vitamin K + NADH + H+ <=> Reduced Vitamin K + NAD in the cytosol. NADH:(quinone-acceptor) oxidoreductase (EC 1.6.5.2), encoded by bmyo:BG05_2706 or swa:A284_10550 or sha:SH0250 or thac:CSC3H3_06290 or pdh:B9T62_06150.
- 2 GTP <=> cdiGMP + 2 PPi + 2 H+ in the cytosol. Pled (EC 2.7.7.65), encoded by wol:WD_0221 or hni:W911_10195 or nsa:Nitsa_1620 or gba:J421_2715 or dap:Dacet_1843 or abas:ACPOL_1579 or kst:KSMBR1_1896 or hmr:Hipma_0333 or mhor:MSHOH_2111.
- NADP + 6-O-phosphonato-alpha-D-glucopyranose <=> NADPH + H+ + 6-phospho-D-glucono-1-5-lactone in the cytosol. Glucose 6-Phosphate Dehydrogenase (G6P-A) (EC 1.1.1.49), encoded by shh:ShL2_01293.
- 2 Cytochrome c3+ + H2O + Nitrite <=> 2 Cytochrome c2+ + Nitrate + 3 H+ in the cytosol. Nitrite:(acceptor) oxidoreductase (EC 1.7.99.4), encoded by sha:SH0657 or sha:SH0654 or sha:SH0655.
- dTDPglucose <=> dTDP-galactose in the cytosol. dTDPglucose 4-epimerase (EC 5.1.3.2), encoded by hal:VNG_0063G or puv:PUV_23990.
- N-Acetylmuramoyl-Ala + H2O <=> N-Acetyl-D-muramoate + L-Alanine in the cytosol. N-Acetylmuramoyl-Ala amidohydrolase (EC 3.5.1.28), encoded by lmo:lmo2558 or shh:ShL2_01480 or scap:AYP1020_2122 or shh:ShL2_01171 or oih:OB0220 or cdj:BFC22_03470 or bcy:Bcer98_3449 or dfg:B0537_14065.
- 0.5 L-Alanine + 0.25 L-Arginine + 0.5 L-Asparagine + 0.5 L-Aspartate + 0.05 L-Cysteine + 0.25 L-Glutamine + 0.5 L-Glutamate + 0.5 Glycine + 0.05 L-Histidine + 0.5 L-Isoleucine + 0.5 L-Leucine + 0.5 L-Lysine + 0.25 L-Methionine + 0.5 L-Phenylalanine + 0.25 L-Proline + 0.5 L-Serine + 0.5 L-Threonine + 0.05 L-Tryptophan + 0.25 L-Tyrosine + 0.5 L-Valine + H2O + 20 ATP => Protein biosynthesis + 20 ADP + 20 Phosphate in the cytosol. Protein biosynthesis, no gene assigned.
- 0.4 Protein biosynthesis + 0.15 RNA transcription + 0.05 DNA replication + 0.05 Lipid + 0.2 Cell Wall polymer + 0.2 Cofactor Pool + 20 H2O + 20 ATP => Biomass + 20 ADP + 20 Phosphate in the cytosol. Biomass Reaction, no gene assigned.
- (4E,6E,8E,10E,12E,14E,16E,18E,20E)-2,6,10,15,19,23-hexamethyltetracosa-2,4,6,8,10,12,14,16,18,20,22-undecaene + 4 FADH2 => 4 FAD + Dehydrosqualene in the cytosol. 4,4'-Diapophytoene:Fad Oxidoreductase (EC 1.3.8.2), encoded by sha:SH0491.
- S-(3-Methylbutanoyl)-dihydrolipoamide + CoA <=> Isovaleryl-CoA + Dihydrolipoamide in the cytosol. Dihydrolipoyllysine-Residue (2-Methylpropanoyl)Transferase, Isovaleryl-Coa Forming (EC 2.3.1.168), encoded by sha:SH1400.
- S-(2-Methylbutanoyl)-dihydrolipoamide + CoA <=> Dihydrolipoamide + 2-Methylbutyryl-CoA in the cytosol. Dihydrolipoyllysine-Residue (2-Methylpropanoyl)Transferase, 2-Methylbutanoyl-Coa Forming (EC 2.3.1.168), encoded by sha:SH1400.
- NAD + Dihydrolipoamide <=> NADH + H+ + Lipoamide in the cytosol. Dihydrolipoamide Dehydrogenase (EC 1.8.1.4), encoded by sha:SH1856 or sha:SH0227 or shh:ShL2_00146 or sha:SH1397.
- Lipoamide + Pyruvate + H+ => S-Acetyldihydrolipoamide + CO2 in the cytosol. PYRUVATEDECARB-RXN (EC 1.2.4.1), encoded by ppd:Ppro_1027 or sha:SH1858 or fpf:DCC35_08600 or sha:SH1859.
- H+ + 3-Methyl-2-oxobutanoate + Lipoamide => CO2 + S-(2-Methylpropionyl)-dihydrolipoamide in the cytosol. 3-Methyl-2-Oxobutanoate:Lipoamide Oxidoreductase(Decarboxylating And Acceptor-2-Methylpropanoylating) (EC 1.2.4.4), encoded by sha:SH1399 or sha:SH1398 or sta:STHERM_c19760.
- 2-Oxo-3-methylvalerate + H+ + Lipoamide <=> CO2 + S-(2-Methylbutanoyl)-dihydrolipoamide in the cytosol. 2-oxoisovalerate dehydrogenase, putative / 3-methyl-2-oxobutanoate dehydrogenase, putative / branched-chain alpha-keto acid dehydrogenase E1 alpha subunit, putative (EC 1.2.4.4), encoded by sha:SH1399 or sha:SH1398 or sta:STHERM_c19760.
- 4-Carboxy-4-hydroxy-2-oxoadipate <=> 4-Carboxy-2-oxo-3-hexenedioate + H2O in the cytosol. 4-Carboxy-4-hydroxy-2-oxoadipate hydro-lyase (EC 4.2.1.80), encoded by shh:ShL2_02366 or ebw:BWG_0239.
- Adenosine 3-5-bisphosphate + H2O => Phosphate + AMP in the cytosol. 3'(2'),5'-BISPHOSPHATE-NUCLEOTIDASE-RXN (EC 3.1.3.7), encoded by aae:aq_1630 or kst:KSMBR1_2007 or sha:SH1221 or dat:HRM2_10850.
- 2 S + Protein N6-(octanoyl)lysine + S-Adenosyl-L-methionine <=> L-Methionine + 5'-Deoxyadenosine + H+ + Protein N6-(lipoyl)lysine in the cytosol. Protein N6 Octanoyl Lysine Sulfur Sulfurtransferase, encoded by shh:ShL2_01887.
- 2 Farnesyldiphosphate => 2 PPi + 2 H+ + Dehydrosqualene in the cytosol. Farnesyl-Diphosphate:Farnesyl-Diphosphate Farnesyltransferase (4,4'-Diapophytoene Forming) (EC 2.5.1.96), encoded by sha:SH0490.
- D-Glc-beta-(1->4)-Glc-alpha-1-diphospho-ditrans,octacis-undecaprenol + GDP-mannose <=> D-Man-alpha-(1->3)-D-Glc-beta-(1->4)-D-Glc-alpha-1-diphospho-ditrans,octacis-undecaprenol + GDP in the cytosol. GDP-mannose:D-Glc-beta-(1->4)-Glc-alpha-1-diphospho-ditrans,octacis-undecaprenol 3-alpha-mannosyltransferase (EC 2.4.1.252), encoded by mmb:Mmol_1788.
- Cyanoglycoside + H2O <=> Cyanohydrin + D-Glucose in the cytosol. Cyanoglycoside glucohydrolase (EC 3.2.1.21), encoded by now:GBF35_11770 or mfol:DXT68_14260.
- ATP + Adenylylselenate <=> 3'-Phosphoadenylylselenate + ADP + H+ in the cytosol. ATP:adenylylsulfate 3'-phosphotransferase (EC 2.7.1.25), encoded by aoz:HUE56_19560 or aar:Acear_2132 or bsym:CIT39_26695 or aol:S58_11700 or shh:ShL2_00327.
- Methanol + H2O2 => 2 H2O + Formaldehyde in the cytosol. Methanol Hydrogen Peroxide Oxidoreductase (EC 1.11.1.21, 1.11.1.6, 1.11.1.7), encoded by rsa:RSal33209_0845 or shh:ShL2_01450.
- NADH + H+ + Oxidized glutathione <=> NAD + 2 GSH in the cytosol. glutathione-disulfide reductase (EC 1.8.1.7), encoded by llm:llmg_2331 or acd:AOLE_07605 or sha:SH0217.
- O2 + L-Malate => H2O2 + Oxaloacetate in the cytosol. Malate Oxidase (EC 1.1.3.3), encoded by shh:ShL2_00592 or shh:ShL2_00348.
- 2-Oxobutyrate + 2-Hydroxyethyl-ThPP <=> 2-Aceto-2-hydroxybutanoate + TPP in the cytosol. (S)-2-Aceto-2-hydroxybutanoate pyruvate-lyase (carboxylating) (EC 2.2.1.6), encoded by sha:SH0461 or sha:SH0979 or sha:SH0978.
- 2-Hydroxyethyl-ThPP + Pyruvate <=> (2S)-2-hydroxy-2-methyl-3-oxobutanoate + TPP in the cytosol. (S)-2-Acetolactate pyruvate-lyase (carboxylating) (EC 2.2.1.6), encoded by sha:SH0461 or sha:SH0979 or sha:SH0978.
- Pyruvate + 2-Hydroxyethyl-ThPP <=> TPP + ALCTT in the cytosol. 2-Acetolactate pyruvate-lyase (carboxylating) (EC 2.2.1.6), encoded by sha:SH0461 or sha:SH0979 or sha:SH0978.
- O2 + 2 Menaquinol <=> 2 H2O + 2 mql7 in the cytosol. menaquinol:O2 oxidoreductase (H+-transporting) (EC 1.10.3.12), encoded by sha:SH1902 or sha:SH1903 or sha:SH1904 or sha:SH1901.
- H2S2O3 + O-Acetyl-L-serine + trdrd <=> Acetate + H+ + Sulfite + L-Cysteine + trdox in the cytosol. O3-Acetyl-L-serine acetate-lyase (adding hydrogen sulfide) (EC 2.5.1.47, 2.5.1.49), encoded by shh:ShL2_00491 or laca:LAC1533_0130 or gfe:Gferi_06120 or sha:SH2497.
- 3 H2O + NADP + H2S <=> NADPH + 5 H+ + Sulfite in the cytosol. Hydrogen Sulfide Nadp Oxidoreductase, encoded by sha:SH0414 or sha:SH0415.
- L-Cysteine + O-Succinyl-L-homoserine => Cystathionine + Succinate + H+ in the cytosol. O-Succinylhomoserine (Thiol)-Lyase (EC 2.5.1.48), encoded by sha:SH2635.
- Glycine + H+ + L-Cysteine + ribose-5-phosphate + O-Acetyl-L-homoserine => 3 H2O + CO2 + NH3 + Pyruvate + Acetate + GABA + 4-Methyl-5--2-phosphoethyl-thiazole in the cytosol. thiazole phosphate synthesis (ribose 5-phosphate), yeast-specifc, no gene assigned.
- ATP + D-Fructose <=> ADP + H+ + D-fructose-6-phosphate in the cytosol. Fructokinase (EC 2.7.1.1, 2.7.1.4), encoded by shh:ShL2_00881.
- Se-Methylselenocysteine + (5-L-Glutamyl)-peptide <=> 5-L-Glutamyl-Se-methylselenocysteine + Peptide in the cytosol. (5-L-Glutamyl)-Peptide:Se-Methylselenocysteine 5-Glutamyltransferase (EC 2.3.2.2), encoded by sha:SH0535.
- Leukotriene C4 + H2O <=> LTD4 + 2-Aminoglutaric acid in the cytosol. gamma-glutamyltranspeptidase family protein (EC 2.3.2.2), encoded by sha:SH0535.
- 2-Aminoglutaric acid + H+ + L-3-Cyanoalanine => gamma-Glutamyl-3-aminopropiononitrile + H2O + CO2 in the cytosol. Gamma Glutamyl Beta Aminopropiononitrile Amidohydrolase, encoded by sha:SH0535.
- H2O + ATP + Selenomethionine <=> Se-Adenosylselenomethionine + Phosphate + PPi + H+ in the cytosol. Atp:L-Selenomethione S-Adenosyltransferase (EC 2.5.1.6), encoded by shh:ShL2_01023.
- Monocarboxylic acid amide + H2O <=> NH3 + Carboxylic acid in the cytosol. Monocarboxylic acid amide amidohydrolase (EC 3.5.1.4), encoded by lagg:B0E33_10030 or vei:Veis_0353.
- Glycodeoxycholate + H2O <=> Deoxycholate + Glycine in the cytosol. Glycodeoxycholate amidohydrolase (EC 3.5.1.24), encoded by cbb:CLD_2374.
- Taurodeoxycholate + H2O <=> Taurine + Deoxycholate in the cytosol. Taurodeoxycholate amidohydrolase (EC 3.5.1.24), encoded by cbb:CLD_2374.
- [Protein]-L-serine + UDP-N-acetylglucosamine <=> [Protein]-3-O-(N-acetyl-D-glucosaminyl)-L-serine + UDP in the cytosol. UDP-N-acetyl-D-glucosamine:protein-O-beta-N-acetyl-D-glucosaminyl transferase (EC 2.4.1.255), encoded by cyc:PCC7424_2942 or pft:JBW_01759.
- NAD + 4-(Phosphonooxy)-threonine => NADH + CO2 + 3-Amino-2-oxopropyl phosphate in the cytosol. 4-(phosphonooxy)threonine:NAD oxidoreductase (EC 1.1.1.262), encoded by rhj:HZY79_12550.
- 14 Farnesylfarnesylgeraniol + 37 1-4-Dihydroxy-2-naphthoate <=> 27 CO2 + 14 PPi + 135 H+ + 47 2dmmq7 in the cytosol. R05617_c, encoded by shh:ShL2_01784.
- 2-Dehydro-D-galactonate + NADP <=> 2,5-diketo-D-gluconate + NADPH + H+ in the cytosol. 2-dehydro-L-idonate:NADP+ 5-oxidoreductase (EC 1.1.1.274), encoded by sgd:ELQ87_38315 or samb:SAM23877_6253 or sacc:EYD13_10905.
- tRNA with a 3' cytidine + CTP <=> tRNA with a 3' CC + PPi + H+ in the cytosol. CTP:tRNA cytidylyltransferase (EC 2.7.7.72), encoded by sha:SH1455 or thr:TRQ7_01095.
- tRNA with a 3' CC + ATP <=> tRNA with a 3' CCA end + PPi + H+ in the cytosol. ATP:tRNA adenylyltransferase (EC 2.7.7.72), encoded by sha:SH1455 or thr:TRQ7_01095.
- Purine + Ribose 1-phosphate => Nebularine + Phosphate in the cytosol. Purine-Nucleoside:Phosphate Ribosyltransferase (EC 2.4.2.1), encoded by shh:ShL2_00787.
- N-Acyl-L-homoserine lactone + H2O <=> N-Acyl-L-homoserine + H+ in the cytosol. N-acyl-L-homoserine-lactone lactonohydrolase (EC 3.1.1.81), encoded by sha:SH0372 or gac:GACE_1504.
- Citrate <=> Isocitrate in the cytosol. Aconitate Hydratase, Glyoxysome (EC 4.2.1.3), encoded by sha:SH1558.
- Acyl-[acyl-carrier protein] + NADP <=> trans-2,3-Dehydroacyl-[acyl-carrier protein] + NADPH + H+ in the cytosol. 1.3.1.10-RXN (EC 1.3.1.104, 1.3.1.39), encoded by sha:SH1947.
- Cobalt-precorrin 6B + 2 S-Adenosyl-L-methionine <=> Cobalt-precorrin 8 + CO2 + 2 S-Adenosyl-homocysteine + H+ in the cytosol. precorrin-6Y C5,15-methyltransferase (decarboxylating) (EC 2.1.1.132), encoded by vat:B7L28_05670.
- NADP + Sorbitol <=> L-Sorbose + NADPH + H+ in the cytosol. D-glucitol:NADP+ oxidoreductase (EC 1.1.1.289), encoded by capr:EQM14_03885.
- tRNA uridine + C15812 + ATP <=> tRNA containing s2U + C15811 + PPi + AMP in the cytosol. [enzyme]-S-sulfanylcysteine:tRNA-uridine sulfurtransferase(ATP-hydrolysing) (EC 2.8.1.4), encoded by sha:SH1298.
- H2O + 2 NAD + L-Histidinol <=> 2 NADH + 3 H+ + L-Histidine in the cytosol. Histidinol dehydrogenase (EC 1.1.1.23), encoded by bcv:Bcav_2396.
- NADH + 2 O2 + 2 NO => NAD + H+ + 2 Nitrate in the cytosol. nitric oxide, NAD(P)H2:oxygen oxidoreductase (EC 1.14.12.17), no gene assigned.
- H+ + Glycerol-3-phosphate + Palmitoyl-CoA => CoA + 1-hexadecanoyl-sn-glycerol 3-phosphate in the cytosol. Glycerol-3-Phosphate: Acyl-Coa Acyltransferase (16:0) (EC 2.3.1.15), no gene assigned.
- 1-hexadecanoyl-sn-glycerol 3-phosphate + Palmitoyl-CoA => CoA + 1,2-dihexadecanoyl-sn-glycerol 3-phosphate in the cytosol. palmitoyl-1-acylglycerol-3-phosphate O-acyltransferase (EC 2.3.1.51), no gene assigned.
- 1,2-dihexadecanoyl-sn-glycerol 3-phosphate + H2O => 1,2-Diacyl-sn-glycerol dihexadecanoyl + Phosphate + H+ in the cytosol. Phosphatidate phosphatase (n-C16:0) (EC 3.1.3.4), no gene assigned.
- UDP-glucose + 1,2-Diacyl-sn-glycerol dihexadecanoyl => UDP + Monoglucosyl-1,2 dipalmitoylglycerol in the cytosol. palmitoyl-UDP-glucosyltransferase (monoglucosyl), no gene assigned.
- Monoglucosyl-1,2 dipalmitoylglycerol + UDP-glucose => Diglucosyl-1,2 dipalmitoylglycerol + UDP in the cytosol. palmitoyl-UDP-glucosyltransferase (diglucosyl), no gene assigned.
- 0.005 Phosphatidylglycerophosphate ditetradecanoyl + 0.005 Phosphatidylglycerophosphate dihexadecanoyl + 0.005 Phosphatidylglycerol dioctadecanoyl + 0.005 Diglucosyl-1,2 dipalmitoylglycerol + 0.005 Diglucosyl-1,2 dimyristoylglycerol + 0.005 Monoglucosyl-1,2 dipalmitoylglycerol + 0.005 Monoglucosyl-1,2 dimyristoylglycerol => Lipid in the cytosol. Lipid composition, no gene assigned.
- CTP + 1,2-dihexadecanoyl-sn-glycerol 3-phosphate => CDP-1,2-dihexadecanoylglycerol + PPi + H+ in the cytosol. CDP-diacylglycerol synthetase (n-C16:0) (EC 2.7.7.41), no gene assigned.
- Glycerol-3-phosphate + CDP-1,2-dihexadecanoylglycerol => Phosphatidylglycerophosphate dihexadecanoyl + CMP in the cytosol. Phosphatidylglycerol synthase (n-C16:0) (EC 2.7.8.5), no gene assigned.
- dATP + 0.5 dCTP + TTP + 0.5 dGTP + 4 ATP + H2O => DNA replication + 4 ADP + 4 Phosphate + PPi in the cytosol. DNA replication, no gene assigned.
- O2 + 2 QH2 => 2 H2O + 2 Q in the cytosol. ubiquinol:O2 oxidoreductase (EC 1.10.3.10, 1.10.3.11), no gene assigned.
- 2 H+ + AIR => Phosphate + Glycolaldehyde + Toxopyrimidine in the cytosol. 4-amino-5-hydroxymethyl-2-methylpyrimidine synthetase, no gene assigned.
- Undecaprenyl-diphospho-N-acetylmuramoyl-(N-acetylglucosamine)-L-alanyl-gamma-D-glutamyl-L-lysyl-D-alanyl-D-alanine + Undecaprenyl-diphospho-N-acetylmuramoyl--N-acetylglucosamine-L-ala-D-glu-meso-2-6-diaminopimeloyl-D-ala-D-ala + 4 ATP + H2O => generic peptidoglycan (mass) + Bactoprenyl diphosphate + 0.5 D-Alanine + 4 ADP + 4 Phosphate in the cytosol. Peptidoglycan synthesis, no gene assigned.
- 0.05 Teichoic acid + 1.5 generic peptidoglycan (mass) => Cell Wall polymer in the cytosol. Gram positive cell wall biosynthesis, no gene assigned.
- 16 NADPH + 15 H+ + Acetoacetyl-ACP + 7 Malonyl-acyl-carrierprotein- => 8 H2O + 16 NADP + 7 CO2 + 7 ACP + Octadecanoyl-ACP in the cytosol. Fatty Acid Biosynthesis (N-C18:0), no gene assigned.
- Octadecanoyl-ACP + H+ + Glycerol-3-phosphate => 1-octadecanoyl-sn-glycerol 3-phosphate + ACP in the cytosol. glycerol-3-phosphate acyltransferase (C18:0) (EC 2.3.1.15), no gene assigned.
- 1-octadecanoyl-sn-glycerol 3-phosphate + 2 H+ + Octadecanoyl-ACP => 1,2-dioctadecanoyl-sn-glycerol 3-phosphate + ACP in the cytosol. 1-octadecanoyl-sn-glycerol 3-phosphate O-acyltransferase (n-C18:0) (EC 2.3.1.51), no gene assigned.
- 1,2-dioctadecanoyl-sn-glycerol 3-phosphate + CTP => PPi + H+ + CDP-1,2-dioctadecanoylglycerol in the cytosol. CDP-diacylglycerol synthetase (n-C18:0) (EC 2.7.7.41), no gene assigned.
- CDP-1,2-dioctadecanoylglycerol + Glycerol-3-phosphate => Phosphatidylglycerophosphate dioctadecanoyl + CMP in the cytosol. Phosphatidylglycerol synthase (n-C18:0) (EC 2.7.8.5), no gene assigned.
- H2O + Phosphatidylglycerophosphate dioctadecanoyl => Phosphatidylglycerol dioctadecanoyl + Phosphate + H+ in the cytosol. phosphatidylglycerol phosphate phosphatase (n-C18:0) (EC 3.1.3.27), no gene assigned.
- Glycerol-3-phosphate + Myristoyl-ACP => 1-tetradecanoyl-sn-glycerol 3-phosphate + ACP in the cytosol. glycerol-3-phosphate acyltransferase (C14:0) (EC 2.3.1.15), no gene assigned.
- 1-tetradecanoyl-sn-glycerol 3-phosphate + H+ + Myristoyl-ACP => 1,2-ditetradecanoyl-sn-glycerol 3-phosphate + ACP in the cytosol. 1-tetradecanoyl-sn-glycerol 3-phosphate O-acyltransferase (n-C14:0) (EC 2.3.1.51), no gene assigned.
- 1,2-ditetradecanoyl-sn-glycerol 3-phosphate + CTP => PPi + H+ + CDP-1,2-ditetradecanoylglycerol in the cytosol. CDP-diacylglycerol synthetase (n-C14:0) (EC 2.7.7.41), no gene assigned.
- CDP-1,2-ditetradecanoylglycerol + Glycerol-3-phosphate => Phosphatidylglycerophosphate ditetradecanoyl + CMP in the cytosol. Phosphatidylglycerol synthase (n-C14:0) (EC 2.7.8.5), no gene assigned.
- H2O + 1,2-ditetradecanoyl-sn-glycerol 3-phosphate => Phosphate + H+ + 1,2-Diacyl-sn-glycerol ditetradecanoyl in the cytosol. Phosphatidate phosphatase (n-C14:0) (EC 3.1.3.4), no gene assigned.
- 1,2-Diacyl-sn-glycerol ditetradecanoyl + UDP-glucose => Monoglucosyl-1,2 dimyristoylglycerol + UDP in the cytosol. myristoyl-UDP-glucosyltransferase (monoglucosyl), no gene assigned.
- UDP-glucose + Monoglucosyl-1,2 dimyristoylglycerol => Diglucosyl-1,2 dimyristoylglycerol + UDP in the cytosol. myristoyl-UDP-glucosyltransferase (diglucosyl), no gene assigned.
- NADPH + NH3 + 2 H+ + tetrahydrodipicolinate => NADP + meso-2,6-Diaminopimelate in the cytosol. diaminopimelate dehydrogenase, no gene assigned.
- N-Acetyl-beta-D-mannosaminyl-1,4-N-acetyl-D- glucosaminyldiphosphoundecaprenol + CDPglycerol => CMP + Teichoic acid in the cytosol. Teichoic acid biosynthesis, no gene assigned.
- 0.5 CTP + 0.5 UTP + 2 ATP + 0.5 GTP + H2O => RNA transcription + 2 ADP + 2 Phosphate + PPi in the cytosol. RNA transcription, no gene assigned.
- ProtoporphyrinogenIX => 6 H+ + Protoporphyrin in the cytosol. protoporphyrinogen oxidase anaerobic, no gene assigned.
- CoA + L-Threonine => Acetyl-CoA + Glycine + H2 in the cytosol. Threonine dehydrogenase, no gene assigned.
- Carboxybiotin-carboxyl-carrier protein + Acetyl-CoA <=> Holo-[carboxylase] + Malonyl-CoA in the cytosol. Acetyl-Coa Carboxylase (Biotin-Dependent) (EC 6.4.1.2), encoded by sha:SH1225 or sha:SH1224.
- 14 NADPH + Acetyl-CoA + 20 H+ + 7 Malonyl-CoA => 6 H2O + 14 NADP + 8 CoA + 7 CO2 + Palmitate in the cytosol. B-Ketoacyl Synthetase (Palmitate, N-C16:0), no gene assigned.
- ATP + H2CO3 + Holo-[carboxylase] <=> ADP + Phosphate + H+ + Carboxybiotin-carboxyl-carrier protein in the cytosol. biotin carboxylase (EC 6.3.4.14), encoded by sha:SH1313 or sha:SH1389.
- L-2-Amino-4-(hydroxymethylphosphinyl)butanoate + Acetyl-CoA <=> N-Acetylphinothricin + CoA + H+ in the cytosol. acetyl-CoA:phosphinothricin N-acetyltransferase (EC 2.3.1.183), encoded by mmw:Mmwyl1_0493.
- 0.005 Na+ + 0.005 Ca2+ + 0.005 K+ + 0.005 BIOT + 0.005 PAN + 0.005 Pyridoxol + 0.005 Folate + 0.005 Nicotinamide + 0.005 ABEE + 0.005 Riboflavin + 0.005 Thiamin + 0.005 Co2+ + 0.005 Mn2+ + 0.005 Mg + 0.005 Fe2+ + 0.005 Cl- + 0.005 Acetyl-CoA + 0.0005 CoA + 0.0005 FAD + 0.005 NAD + 0.005 NADH + 0.005 NADP + 0.005 NADPH + 0.005 ATP + 0.005 ADP + 0.5 Phosphate + 0.005 PPi + 0.005 GTP + 0.005 GDP => Cofactor Pool in the cytosol. Cofactor Pool, no gene assigned.

Genes: shh:ShL2_00350, pmz:HMPREF0659_A5818, metg:HT051_00430, efa:EF0111, sha:SH0373, reh:H16_B1699, std:SPPN_10495, sha:SH1507, sha:SH0547, shh:ShL2_02157, sha:SH1033, sha:SH0913, shh:ShL2_01554, sha:SH1623, sha:SH1225, sha:SH1224, shh:ShL2_01164, psf:PSE_3210, bmyo:BG05_2706, swa:A284_10550, sha:SH0250, thac:CSC3H3_06290, pdh:B9T62_06150, wol:WD_0221, hni:W911_10195, nsa:Nitsa_1620, gba:J421_2715, dap:Dacet_1843, abas:ACPOL_1579, kst:KSMBR1_1896, hmr:Hipma_0333, mhor:MSHOH_2111, shh:ShL2_01293, sha:SH0657, sha:SH0654, sha:SH0655, hal:VNG_0063G, puv:PUV_23990, lmo:lmo2558, shh:ShL2_01480, scap:AYP1020_2122, shh:ShL2_01171, oih:OB0220, cdj:BFC22_03470, bcy:Bcer98_3449, dfg:B0537_14065, sha:SH0491, sha:SH1400, shh:ShL2_02366, ebw:BWG_0239, aae:aq_1630, kst:KSMBR1_2007, sha:SH1221, dat:HRM2_10850, shh:ShL2_01887, mmw:Mmwyl1_0493, sha:SH2635, sha:SH0490, mmb:Mmol_1788, now:GBF35_11770, mfol:DXT68_14260, aoz:HUE56_19560, aar:Acear_2132, bsym:CIT39_26695, aol:S58_11700, shh:ShL2_00327, rsa:RSal33209_0845, shh:ShL2_01450, llm:llmg_2331, acd:AOLE_07605, sha:SH0217, shh:ShL2_00592, shh:ShL2_00348, sha:SH0461, sha:SH0979, sha:SH0978, sha:SH1902, sha:SH1903, sha:SH1904, sha:SH1901, ppd:Ppro_1027, sha:SH1858, fpf:DCC35_08600, sha:SH1859, sha:SH1399, sha:SH1398, sta:STHERM_c19760, shh:ShL2_00491, laca:LAC1533_0130, gfe:Gferi_06120, sha:SH2497, sha:SH0414, sha:SH0415, shh:ShL2_00881, sha:SH0535, shh:ShL2_01023, sha:SH1856, sha:SH0227, shh:ShL2_00146, sha:SH1397, lagg:B0E33_10030, vei:Veis_0353, cbb:CLD_2374, cyc:PCC7424_2942, pft:JBW_01759, rhj:HZY79_12550, shh:ShL2_01784, sgd:ELQ87_38315, samb:SAM23877_6253, sacc:EYD13_10905, sha:SH1455, thr:TRQ7_01095, sha:SH1313, sha:SH1389, shh:ShL2_00787, sha:SH0372, gac:GACE_1504, sha:SH1558, sha:SH1947, vat:B7L28_05670, capr:EQM14_03885, sha:SH1298, bcv:Bcav_2396